Pathway: Nicotinate and nicotinamide metabolism - Geobacter sp. M18
KEGG pathway geb00760
Organism: Geobacter sp. M18 (Prokaryotes > Bacteria > Thermodesulfobacteriota > Geobacter)
Projected from a reference pathway through KEGG orthologs, so not all of it need apply to this organism.
Class: Metabolism > Metabolism of cofactors and vitamins

NAD biosynthesis, aspartate => quinolinate => NAD (module M00115, complete in this genome)
1. L-Aspartate => Iminoaspartate. L-Aspartate + Oxygen <=> Iminoaspartate + Hydrogen peroxide (R00481, EC 1.4.3.16). Catalysed by L-aspartate oxidase: GM18_1693.
2. Iminoaspartate => Quinolinate. Quinolinate + 2 H2O + Orthophosphate <=> Iminoaspartate + Glycerone phosphate (R04292, EC 2.5.1.72). Catalysed by quinolinate synthase: GM18_0568.
3. Quinolinate => Nicotinate D-ribonucleotide. Nicotinate D-ribonucleotide + Diphosphate + CO2 <=> Quinolinate + 5-Phospho-alpha-D-ribose 1-diphosphate (R03348, EC 2.4.2.19). Catalysed by nicotinate-nucleotide pyrophosphorylase (carboxylating): GM18_1909.
4. Nicotinate D-ribonucleotide <=> Deamino-NAD+. ATP + Nicotinate D-ribonucleotide <=> Diphosphate + Deamino-NAD+ (R03005, EC 2.7.7.18). Catalysed by nicotinate-nucleotide adenylyltransferase: GM18_4209.
5. Deamino-NAD+ => NAD+. ATP + Deamino-NAD+ + Ammonia <=> AMP + Diphosphate + NAD+ (R00189, EC 6.3.1.5). Catalysed by NAD+ synthase: GM18_0680, GM18_0917, GM18_1671.

Further reactions
  Succinate semialdehyde => Succinate. Succinate semialdehyde + NAD+ + H2O <=> Succinate + NADH + H+ (R00713, EC 1.2.1.16). Catalysed by succinate-semialdehyde dehydrogenase / glutarate-semialdehyde dehydrogenase: GM18_1151.
  Succinate semialdehyde => Succinate. Succinate semialdehyde + NADP+ + H2O <=> Succinate + NADPH + H+ (R00714, EC 1.2.1.16, 1.2.1.79). Catalysed by succinate-semialdehyde dehydrogenase / glutarate-semialdehyde dehydrogenase: GM18_1151.
  Nicotinate D-ribonucleotide <=> Nicotinate. Nicotinate D-ribonucleotide + Diphosphate + ADP + Orthophosphate <=> Nicotinate + 5-Phospho-alpha-D-ribose 1-diphosphate + ATP + H2O + H+ (R01724, EC 6.3.4.21). Catalysed by nicotinate phosphoribosyltransferase: GM18_2259.
  Nicotinate D-ribonucleotide => Nicotinate D-ribonucleoside. Nicotinate D-ribonucleotide + H2O <=> Nicotinate D-ribonucleoside + Orthophosphate (R03346, EC 3.1.3.5). Catalysed by 5'/3'-nucleotidase: GM18_2554.
  Deamino-NAD+ => Nicotinate D-ribonucleotide. Deamino-NAD+ + H2O <=> AMP + Nicotinate D-ribonucleotide (R03004, EC 3.6.1.22, 3.6.1.9). Catalysed by NAD+ diphosphatase: GM18_2328; nucleoside triphosphate diphosphatase: GM18_3414.
  Nicotinamide => Nicotinate. Nicotinamide + H2O <=> Nicotinate + Ammonia (R01268, EC 3.5.1.19). Catalysed by nicotinamidase/pyrazinamidase: GM18_2260.
  NAD+ => Nicotinamide D-ribonucleotide. NAD+ + H2O <=> AMP + Nicotinamide D-ribonucleotide (R00103, EC 3.6.1.22, 3.6.1.9). Catalysed by NAD+ diphosphatase: GM18_2328; nucleoside triphosphate diphosphatase: GM18_3414.
  Nicotinamide D-ribonucleotide <=> NAD+. ATP + Nicotinamide D-ribonucleotide <=> Diphosphate + NAD+ (R00137, EC 2.7.7.18). Catalysed by nicotinate-nucleotide adenylyltransferase: GM18_4209.
  NAD+ => NADP+. ATP + NAD+ <=> ADP + NADP+ (R00104, EC 2.7.1.23). Catalysed by NAD+ kinase: GM18_2303.
  Nicotinamide D-ribonucleotide => Nicotinamide-beta-riboside. Nicotinamide D-ribonucleotide + H2O <=> Nicotinamide-beta-riboside + Orthophosphate (R02323, EC 3.1.3.5). Catalysed by 5'/3'-nucleotidase: GM18_2554.

Modules complete in this genome
  NAD biosynthesis, aspartate => quinolinate => NAD (M00115)
